Alanine, aspartate and glutamate metabolism in Homo sapiens
Subsystem of blankName (kaist-sbml/BtaSBML2964), a genome-scale metabolic model of Homo sapiens. It holds 40 reactions and 40 genes.

1. (S)-1-pyrroline-5-carboxylate:NAD+ oxidoreductase, EC 1.5.1.12
   1-pyrroline-5-carboxylate + 2 H2O + NAD+ -> glutamate + H+ + NADH  (mitochondria)
   Genes: ALDH4A1

2. L-glutamate:NAD+ oxidoreductase (deaminating), EC 1.4.1.3
   AKG + 2 H+ + NADH + NH3 <-> glutamate + H2O + NAD+  (mitochondria)
   Genes: GLUD1 or GLUD2
   Evidence: PMID 11254391, 3377777

3. L-glutamate:NADP+ oxidoreductase (deaminating), EC 1.4.1.3
   AKG + 2 H+ + NADPH + NH3 <-> glutamate + H2O + NADP+  (mitochondria)
   Genes: GLUD1 or GLUD2
   Evidence: PMID 11254391, 3377777

4. L-Aspartate:2-oxoglutarate aminotransferase, EC 2.6.1.1
   AKG + aspartate <-> glutamate + OAA  (mitochondria)
   Genes: GOT2
   Evidence: PMID 3207426, 7499788, 7719646

5. L-Alanine:2-oxoglutarate aminotransferase, EC 2.6.1.2
   AKG + alanine <-> glutamate + pyruvate  (mitochondria)
   Genes: GPT2
   Evidence: PMID 15663181, 2088925, 454616

6. 4-aminobutanoate:2-oxoglutarate aminotransferase, EC 2.6.1.19
   4-aminobutyrate + AKG <-> glutamate + succinate semialdehyde  (mitochondria)
   Genes: ABAT

7. succinate-semialdehyde:NADP+ oxidoreductase, EC 1.2.1.16
   H2O + NADP+ + succinate semialdehyde -> 2 H+ + NADPH + succinate  (mitochondria)
   Genes: LDHA
   Evidence: PMID 4066712, 7814412

8. succinate-semialdehyde:NAD+ oxidoreductase, EC 1.2.1.24, 1.2.1.16
   H2O + NAD+ + succinate semialdehyde -> 2 H+ + NADH + succinate  (mitochondria)
   Genes: ALDH5A1 or KIAA0319
   Evidence: PMID 3190233, 656447, 7616245, 7814412

9. Formation of 4-Hydroxy-Butyrate, EC 2.3.1.9
   H+ + NADH + succinate semialdehyde -> NAD+ + 4-Hydroxy-Butyrate  (mitochondria)
   Evidence: PMID 9553943, 3126356

10. L-Glutamine:pyruvate aminotransferase, EC 2.6.1.15, 2.6.1.63
   glutamine + pyruvate -> 2-oxoglutaramate + alanine  (mitochondria)
   Genes: AADAT or KYAT3
   Evidence: PMID 12850267, 1296212, 3003500, 4762917, 4797019, 4822504, 5059882

11. 2-oxoglutaramate amidohydrolase, EC 3.5.1.3
   2-oxoglutaramate + H2O -> AKG + H+ + NH3  (mitochondria)
   Genes: NIT2
   Evidence: PMID 3003502, 319948, 4436326, 5114531, 894284

12. 3-sulfino-L-alanine:2-oxoglutarate aminotransferase, EC 2.6.1.1, 2.6.1.7
   3-sulfinoalanine + AKG + H+ -> 3-sulfinylpyruvic acid + glutamate  (mitochondria)
   Genes: GOT2

13. L-tyrosine:2-oxoglutarate aminotransferase, EC 2.6.1.5, 2.6.1.57, 2.6.1.1
   AKG + tyrosine -> 4-hydroxyphenylpyruvate + glutamate  (mitochondria)
   Genes: GOT2 or TAT

14. glutathione:NADP+ oxidoreductase, EC 1.8.1.7
   GSSG + H+ + NADPH -> 2 GSH + NADP+  (mitochondria)
   Genes: GSR
   Evidence: PMID 10708558, 10781871, 1154381, 12821209, 237922, 3003504, 31912, 4380255, 6170346, 8981046, 9621574

15. Carbon-dioxide:ammonia ligase (ADP-forming,carbamate-phosphorylating), EC 6.3.4.16
   2 ATP + CO2 + H2O + NH3 -> 2 ADP + carbamoyl-phosphate + 2 H+ + Pi  (mitochondria)
   Genes: CPS1
   Evidence: PMID 15897806, 175068, 2893372, 3886433, 4347313, 7248316

16. MAR08654, EC 6.3.4.16
   2 ATP + HCO3- + NH3 -> 2 ADP + carbamoyl-phosphate + H+ + Pi  (mitochondria)
   Genes: CPS1

17. L-glutamine amidohydrolase, EC 3.5.1.2, 3.5.1.38
   glutamine + H2O -> glutamate + H+ + NH3  (mitochondria)
   Genes: GLS
   Evidence: PMID 11015561, 11130979, 17267261, 6704422

18. glutathione:NADP+ oxidoreductase, EC 1.8.1.7
   GSSG + H+ + NADPH -> 2 GSH + NADP+  (cytosol)
   Genes: GSR
   Evidence: PMID 10708558, 10781871, 1154381, 12821209, 237922, 3003504, 31912, 4380255, 6170346, 8981046, 9621574

19. MAR06972, EC 2.3.2.4
   5-oxoproline + GSH <-> gamma-glutamylglutathione  (cytosol)
   Genes: GGCT or GGACT
   Evidence: PMID 2570694, 6150932

20. MAR06968, EC 2.3.1.1
   CoA + H+ + N-acetyl-L-asparagine <-> acetyl-CoA + asparagine  (mitochondria)
   Genes: NAGS
   Evidence: PMID 12594532, 12459178

21. acetyl-CoA:L-aspartate N-acetyltransferase
   acetyl-CoA + aspartate -> CoA + H+ + N-acetyl-L-aspartate  (mitochondria)
   Genes: ASPNAT

22. L-asparagine amidohydrolase, EC 3.4.19.5
   asparagine + H2O -> aspartate + H+ + NH3  (mitochondria)
   Genes: ASRGL1 or ASPG

23. MAR06969, EC 3.5.1.15
   H2O + N-acetyl-L-asparagine <-> acetate + asparagine  (cytosol)
   Genes: ASPA or ACY3
   Evidence: PMID 10837925, 8252036

24. L-asparagine amidohydrolase, EC 3.5.1.1, 3.5.1.38
   asparagine + H2O -> aspartate + H+ + NH3  (cytosol)
   Genes: ASRGL1 or ASPG
   Evidence: PMID 4311065, 4894450

25. L-Citrulline:L-aspartate ligase (AMP-forming), EC 6.3.4.5
   aspartate + ATP + citrulline -> AMP + argininosuccinate + H+ + PPi  (cytosol)
   Genes: ASS1
   Evidence: PMID 12055339, 518841, 6194510, 650761, 652976, 7776957

26. 2-(Nomega-L-arginino)succinate arginine-lyase (fumarate-forming), EC 4.3.2.1
   arginine + fumarate <-> argininosuccinate  (cytosol)
   Genes: ASL or CRCP
   Evidence: PMID 11092456, 12055339

27. L-Aspartate:2-oxoglutarate aminotransferase, EC 2.6.1.1
   AKG + aspartate <-> glutamate + OAA  (cytosol)
   Genes: GOT1 or GOT1L1
   Evidence: PMID 3207426, 7499788, 7719646

28. L-Glutamate:ammonia ligase (ADP-forming), EC 6.3.1.2
   ATP + glutamate + NH3 -> ADP + glutamine + Pi  (cytosol)
   Genes: GLUL or LGSN
   Evidence: PMID 11080211, 1356223, 14583610, 16213501, 7595668, 8838581, 9053810

29. L-glutamine amidohydrolase, EC 3.5.1.2, 3.5.1.38
   glutamine + H2O -> glutamate + H+ + NH3  (cytosol)
   Genes: GLS2
   Evidence: PMID 11015561, 11130979, 17267261, 6704422

30. L-Alanine:2-oxoglutarate aminotransferase, EC 2.6.1.2
   AKG + alanine <-> glutamate + pyruvate  (cytosol)
   Genes: GPT
   Evidence: PMID 15663181, 2088925, 454616

31. L-glutamate 1-carboxy-lyase (4-aminobutanoate-forming), EC 4.1.1.15
   glutamate + H+ -> 4-aminobutyrate + CO2  (cytosol)
   Genes: GAD1 or GAD2

32. MAR06970, EC 2.6.1.2
   (S)-2-aminobutanoate + AKG <-> 2-oxobutyrate + glutamate  (cytosol)
   Genes: GPT
   Evidence: PMID 6820415

33. L-Glutamine:pyruvate aminotransferase, EC 2.6.1.15, 2.6.1.63
   glutamine + pyruvate -> 2-oxoglutaramate + alanine  (cytosol)
   Genes: KYAT1
   Evidence: PMID 12850267, 1296212, 3003500, 4762917, 4797019, 4822504, 5059882

34. 2-oxoglutaramate amidohydrolase, EC 3.5.1.3
   2-oxoglutaramate + H2O -> AKG + H+ + NH3  (cytosol)
   Genes: NIT2
   Evidence: PMID 3003502, 319948, 4436326, 5114531, 894284

35. alanine racemase
   D-alanine <-> alanine  (cytosol)
   Genes: PLPBP

36. L-aspartate:L-glutamine amido-ligase (AMP-forming), EC 6.3.5.4
   aspartate + ATP + glutamine + H2O -> AMP + asparagine + glutamate + H+ + PPi  (cytosol)
   Genes: ASNS
   Evidence: PMID 4216348

37. L-aspartate ammonia-lyase (fumarate-forming), EC 4.3.1.1
   aspartate -> fumarate + H+ + NH3  (cytosol)
   Genes: FH

38. MAR06971, EC 2.3.2.4
   (S)-2-aminobutanoate + 5-oxoproline <-> gamma-L-glutamyl-L-alpha-aminobutyrate  (cytosol)
   Genes: GGCT or GGACT
   Evidence: PMID 2570694, 6150932

39. D-Aspartate:oxygen oxidoreductase (deaminating), EC 1.4.3.1
   D-aspartate + H2O + O2 -> H+ + H2O2 + NH3 + OAA  (peroxisome)
   Genes: DDO

40. N-Acetyl-L-aspartate amidohydrolase, EC 3.5.1.15
   H2O + N-acetyl-L-aspartate -> acetate + aspartate  (cytosol)
   Genes: ASPA or ACY3